Purine and Pyrimidine Biosynthesis in an organism or community that the file does not name
Subsystem of H. lacustris strain nies (asaldivar93/haematococcus_lacustris), a genome-scale metabolic model of an organism or community that the file does not name. It holds 10 reactions and 8 genes.
The model file names no subsystems; reactions are grouped by the subsystem or pathway that their identifiers have in BiGG, VMH, KEGG or MetaCyc, so a group may be only a fragment of its pathway.

1. orotate phosphoribosyltransferase, EC 2.4.2.10
   orotidine 5'-phosphate + diphosphate <-> orotate + 5-phospho-alpha-D-ribose 1-diphosphate  (cytoplasm)
   Genes: KAJ9518768.1

2. phosphoribosylaminoimidazolecarboxamide formyltransferase, EC 2.1.2.3
   (6R)-10-formyltetrahydrofolate + 5-amino-1-(5-phospho-beta-D-ribosyl)imidazole-4-carboxamide <-> 5-formamido-1-(5-phospho-D-ribosyl)imidazole-4-carboxamide + (6S)-5,6,7,8-tetrahydrofolate  (cytoplasm)
   Genes: KAJ9521139.1

3. IMP cyclohydrolase, EC 2.1.2.3, 3.5.4.10
   5-formamido-1-(5-phospho-D-ribosyl)imidazole-4-carboxamide <-> H2O + IMP  (cytoplasm)
   Genes: KAJ9521139.1

4. IMP dehydrogenase, EC 1.1.1.205
   H2O + IMP + NAD(+) -> H+ + NADH + XMP  (cytoplasm)
   Genes: KAJ9530688.1

5. GMP synthase, cytosol, EC 6.3.4.1, 6.3.5.2
   ATP + NH4(+) + XMP -> AMP + GMP + 2 H+ + diphosphate  (cytoplasm)
   Genes: KAJ9523859.1

6. adenylosuccinate synthase, EC 6.3.4.4
   L-aspartate + GTP + IMP -> N6-(1,2-Dicarboxyethyl)-AMP + GDP + 2 H+ + phosphate  (cytoplasm)
   Genes: KAJ9506939.1

7. phosphoribosylformylglycinamidine synthase, EC 6.3.5.3
   N(2)-formyl-N(1)-(5-phospho-beta-D-ribosyl)glycinamide + ATP + L-glutamine + H2O -> 2-formamido-N(1)-(5-O-phospho-beta-D-ribosyl)acetamidine + ADP + L-glutamate + H+ + phosphate  (cytoplasm)
   Genes: KAJ9506733.1

8. phosphoribosylaminoimidazolesuccinocarboxamide synthase, cytosol, EC 6.3.3.1
   5-amino-1-(5-phospho-D-ribosyl)imidazole-4-carboxylate + L-aspartate + ATP -> (2S)-2-[5-amino-1-(5-phospho-beta-D-ribosyl)imidazole-4-carboxamido]succinate + ADP + H+ + phosphate  (cytoplasm)
   Genes: KAJ9508683.1

9. orotidine-5'-phosphate decarboxylase, EC 4.1.1.23
   H+ + orotidine 5'-phosphate -> CO2 + UMP  (cytoplasm)
   Genes: KAJ9518768.1

10. aspartate carbamoyltransferase, cytosol, EC 2.1.3.2
   L-aspartate + carbamoyl phosphate -> N-carbamoyl-L-aspartate + phosphate  (cytoplasm)
   Genes: KAJ9528420.1

Genes: KAJ9518768.1, KAJ9523859.1, KAJ9521139.1, KAJ9530688.1, KAJ9506733.1, KAJ9508683.1, KAJ9506939.1, KAJ9528420.1